Xenobiotics metabolism in Bacillus atrophaeus ATCC 9372 1
Subsystem of AGORA2 Bacillus atrophaeus ATCC 9372 1, a genome-scale metabolic model of Bacillus atrophaeus ATCC 9372 1, version 2.01. It holds 35 reactions and 34 genes.

- Aldophosphamide + H+ + NADH <-> Alcophosphamide + NAD+ in the cytosol. alcophosphamide:NAD+ oxidoreductase, encoded by BATRMS_RS18990 or WP_003327930.1 or WP_003327856.1 or WP_003326009.1 or WP_003327219.1.
- 1,4-Benzenedicarboxylic acid + H+ + NADH + O2 -> (3S,4R)-3,4-Dihydroxycyclohexa-1,5-diene-1,4-dicarboxylate + NAD+ in the cytosol. benzene-1,4-dicarboxylate, NADH:oxygen oxidoreductase, encoded by WP_003326026.1.
- 4-Monochloro-biphenyl + H+ + NADPH + O2 -> cis-2,3-Dihydro-2,3-dihydroxy-4-chlorobiphenyl + NADP+ in the cytosol. 4-Chlorobiphenyl Reductase, encoded by ytvA.
- H2O + NAD+ + o-Formylbenzoic acid <-> 2 H+ + NADH + Phthalate in the cytosol. 2-carboxybenzaldehyde dehydrogenase, encoded by BATRMS_RS05455 or WP_003328886.1.
- Acetyl-CoA + Chloramphenicol <-> Chloramphenicol 3-acetate + CoA in the cytosol. Acetyl-CoA:chloramphenicol O3-acetyltransferase, encoded by BATRMS_RS11300.
- Cyanohydrin <-> hydrogen cyanide + Ketone in the cytosol. Cyanohydrin benzaldehyde-lyase, encoded by WP_003325673.1.
- cis-3-Chloro-2-propene-1-ol + NAD+ <-> cis-3-Chloroallyl aldehyde + H+ + NADH in the cytosol. cis-3-Chloro-2-propene-1-ol:NAD+ oxidoreductase, encoded by BATRMS_RS18990 or WP_003327930.1 or WP_003327856.1 or WP_003326009.1 or WP_003327219.1.
- Cyclopropylmelamine + H2O + H+ <-> N-Cyclopropylammeline + Ammonium in the cytosol. Cyromazine hydrolase, encoded by BATRMS_RS16225.
- N-Cyclopropylammeline + H2O + H+ <-> N-Cyclopropylammelide + Ammonium in the cytosol. N-Cyclopropylammeline Hydrolase, encoded by BATRMS_RS16225.
- N-Cyclopropylammelide + H2O + H+ <-> Cyanuric acid + Cyclopropylamine in the cytosol. N-Cyclopropylammelide Hydrolase, encoded by BATRMS_RS16225.
- 3,4-Dichloroaniline + Malonyl-CoA <-> N-(3,4-Dichlorophenyl)-malonamate + CoA in the cytosol. Malonyl-CoA:3,4-dichloroaniline N-malonyltransferase, encoded by BATRMS_RS11415.
- Dichloromethane + H2O <-> 2 Hydrochloric Acid + formaldehyde in the cytosol. Dichloromethane chloride-lyase (chloride-hydrolysing), encoded by BATRMS_RS08075.
- formaldehyde + Mycothiol + NAD+ <-> H+ + NADH + S-Formylmycothiol in the cytosol. formaldehyde:NAD+ oxidoreductase (mycothiol-formylating), encoded by BATRMS_RS05455 or WP_003328886.1.
- 2,3-Dihydroxybenzenesulfonate + H2O + O2 -> 2-Hydroxymuconate + 3 H+ + Sulfite in the cytosol. 2,3-dihydroxybenzenesulfonate 2,3-dioxygenase, encoded by WP_004430549.1.
- H2O + 2-(2-Hydroxyphenyl)benzenesulfinate <-> 2-Hydroxybiphenyl + H+ + Sulfite in the cytosol. 2-hydroxybiphenyl-2-sulfinate sulfohydrolase, encoded by BATRMS_RS12595.
- 5,6-Dihydro-5-fluorouracil + H2O <-> alpha-Fluoro-beta-ureidopropionic acid + H+ in the cytosol. 5,6-dihydro-5-fluorouracil amidohydrolase, encoded by BATRMS_RS17965 or BATRMS_RS18150 or BATRMS_RS16760.
- H2O + N-Formimino-L-aspartate <-> N-Formyl-L-aspartate + Ammonium in the cytosol. N-Formimino-L-aspartate iminohydrolase, encoded by BATRMS_RS10005.
- 5-Fluorodeoxyuridine + ATP <-> 5-Fluorodeoxyuridine monophosphate + ADP in the cytosol. ATP:5-fluorodeoxyuridine 5-phosphotransferase, encoded by WP_003327644.1 or WP_003329009.1.
- 5-Fluorouracil + H+ + 5-Phospho-alpha-D-ribose 1-diphosphate <-> 5-Fluorouridine monophosphate + Diphosphate in the cytosol. 5-fluorouridine monophosphate:diphosphate phospho-alpha-D-ribosyl-transferase, encoded by purF or WP_003326720.1 or BATRMS_RS16975.
- 4-Hydroxybenzoylformate + H+ <-> 4-Hydroxybenzaldehyde (iJN746) + CO2 in the cytosol. 4-Hydroxybenzoylformate carboxy-lyase, encoded by BATRMS_RS01030.
- Chloral Hydrate + H+ + NADH -> Trichloroethanol + H2O + NAD+ in the cytosol. Trichloroethanol:NAD+ Oxidoreductase (EC 1.1.1.1), encoded by WP_003327856.1 or BATRMS_RS18990 or WP_003327930.1 or WP_003326009.1 or WP_003327219.1. KEGG R07105.
- 2-Hydroxy-4-hydroxymethyl-benzaldehyde + H2O + NAD+ <-> 4-Hydroxymethylsalicylate + 2 H+ + NADH in the cytosol. 4-Hydroxymethylsalicylaldehyde: NAD+ Oxidoreductase, encoded by BATRMS_RS05455 or WP_003328886.1.
- 1-Hydroxy-2-naphthaldehyde + H2O + NAD+ <-> 1-Hydroxy-2-naphthoate + 2 H+ + NADH in the cytosol. 1-Hydroxy-2-naphthaldehyde: NAD+ Oxidoreductase, encoded by BATRMS_RS05455 or WP_003328886.1.
- 4-Hydroxy-5-phenyltetrahydro-1,3-oxazin-2-one + NAD+ <-> 5-Phenyl-1,3-oxazinane-2,4-dione + H+ + NADH in the cytosol. 4-hydroxy-5-phenyltetrahydro-1,3-oxazin-2-one:NAD+ oxidoreductase, encoded by WP_003327856.1 or WP_003327930.1 or BATRMS_RS18990 or WP_003326009.1 or WP_003327219.1.
- ATP + Deoxy-5-methylcytidylate <-> 5-Methyldeoxycytidine diphosphate + ADP in the cytosol. ATP:5-methyldeoxycytidine-5-phosphate phosphotransferase, encoded by pyrH.
- H2O + 2-Hydroxy-3-methylbenzaldehyde + NAD+ <-> 3-Methylsalicylate + 2 H+ + NADH in the cytosol. 3-Methylsalicylaldehyde: NAD+ Oxidoreductase, encoded by WP_003328886.1 or BATRMS_RS05455.
- 1-Naphthaldehyde + H2O + NAD+ <-> alpha-Naphthoic acid + 2 H+ + NADH in the cytosol. 1-Naphthaldehyde: NAD+ Oxidoreductase, encoded by BATRMS_RS05455 or WP_003328886.1.
- 2-Naphthaldehyde + H2O + NAD+ <-> beta-Naphthoic acid + 2 H+ + NADH in the cytosol. 2-Naphthaldehyde: NAD+ Oxidoreductase, encoded by BATRMS_RS05455 or WP_003328886.1.
- H2O + Penicillin <-> H+ + Penicilloic acid in the cytosol. Penicillin hydrolase, encoded by BATRMS_RS18150 or BATRMS_RS17965 or BATRMS_RS16760.
- H2O + Penicillin G -> Benzylpenicilloic acid + H+ in the cytosol. Penicillin G Hydrolase, encoded by BATRMS_RS16760 or BATRMS_RS18150 or BATRMS_RS17965.
- 2-Phenyl-1,3-propanediol monocarbamate + NAD+ <-> 3-Carbamoyl-2-phenylpropionaldehyde + H+ + NADH in the cytosol. 2-phenyl-1,3-propanediol monocarbamate:NAD+ oxidoreductase, encoded by WP_003327219.1 or WP_003326009.1 or WP_003327856.1 or BATRMS_RS18990 or WP_003327930.1.
- ATP + Streptomycin <-> ADP + Streptomycin 6-phosphate in the cytosol. ATP:streptomycin 6-phosphotransferase, encoded by WP_013390586.1 or BATRMS_RS14860 or BATRMS_RS02650 or BATRMS_RS02655.
- NAD+ + trans-3-Chloro-2-propene-1-ol <-> H+ + NADH + trans-3-Chloroallyl aldehyde in the cytosol. trans-3-Chloro-2-propene-1-ol:NAD+ oxidoreductase, encoded by WP_003326009.1 or WP_003327930.1 or BATRMS_RS18990 or WP_003327856.1 or WP_003327219.1.
- 6-Thioinosine 5-monophosphate + H2O + NAD+ <-> 6-Thioxanthine 5-monophosphate + H+ + NADH in the cytosol. 6-thioinosine 5-monophosphate:NAD+ oxidoreductase, encoded by guaB.
- ATP + Viomycin <-> ADP + H+ + O-Phosphoviomycin in the cytosol. ATP:viomycin O-phosphotransferase, encoded by AAHT65_RS10620 or BATRMS_RS16085.

Genes: BATRMS_RS18990, WP_003327930.1, WP_003327856.1, WP_003326009.1, WP_003327219.1, WP_003326026.1, ytvA, BATRMS_RS05455, WP_003328886.1, BATRMS_RS11300, WP_003325673.1, BATRMS_RS16225, BATRMS_RS11415, BATRMS_RS08075, WP_004430549.1, BATRMS_RS17965, BATRMS_RS18150, BATRMS_RS16760, BATRMS_RS10005, WP_003327644.1, WP_003329009.1, purF, WP_003326720.1, BATRMS_RS16975, BATRMS_RS12595, BATRMS_RS01030, pyrH, WP_013390586.1, BATRMS_RS14860, BATRMS_RS02650, BATRMS_RS02655, guaB, AAHT65_RS10620, BATRMS_RS16085